Glycerolipid metabolism in Libanicoccus massiliensis Marseille P3237
Subsystem of EMBL GEMs Libanicoccus massiliensis Marseille P3237, a genome-scale metabolic model of Libanicoccus massiliensis Marseille P3237. It holds 3 reactions and 3 genes.
The model file names no subsystems; reactions are grouped by the subsystem or pathway that their identifiers have in BiGG, VMH, KEGG or MetaCyc, so a group may be only a fragment of its pathway.

1. Alcohol dehydrogenase  glycerol  NADP (ALCD19y), EC 1.1.1.72
   D-Glyceraldehyde + H+ + NADPH => Glycerol + NADP+  (cytosol)
   Genes: WP_073295744.1

2. Dihydroxyacetone kinase (DHAK), EC 2.7.1.29
   ATP + Dihydroxyacetone => ADP + Dihydroxyacetone phosphate + H+  (cytosol)
   Genes: WP_073296590.1

3. D-Glyceraldehyde dehydrogenase (GLYALDDr), EC 1.2.1.3
   D-Glyceraldehyde + H2O + NAD+ => (R)-Glycerate + 2 H+ + NADH  (cytosol)
   Genes: WP_083580443.1

Genes: WP_073295744.1, WP_073296590.1, WP_083580443.1